Sphingolipid metabolism in Mycobacterium gordonae
Subsystem of 1778.15 (emmamglass/ProbioticsAndWomensHealth), a genome-scale metabolic model of Mycobacterium gordonae. It holds 3 reactions and 12 genes.
The model file names no subsystems; reactions are grouped by the subsystem or pathway that their identifiers have in BiGG, VMH, KEGG or MetaCyc, so a group may be only a fragment of its pathway.
Identifiers like grw:FTO74_09830 are KEGG genes, often of other species, which seem to stand in for this genome's matching genes.

1. R06099 (rxn15402_c), EC 3.2.1.23
   LacCer + H2O <-> alpha-D-Galactose + Glucocerebroside  (cytosol)
   Genes: grw:FTO74_09830 or jag:GJA_582

2. Sulfatide sulfohydrolase (rxn06798_c), EC 3.1.6.1, 3.1.6.8
   Sulfatide + H2O <-> Cerebroside + Sulfate + H+  (cytosol)
   Genes: pvo:PVOR_03948 or mff:MFFC18_47990 or pod:PODO_17545 or gba:J421_2225 or zga:ZOBELLIA_3513 or vir:X953_15095 or plw:D5F53_27840 or apel:CA267_007960

3. N-Acylsphingosine amidohydrolase (rxn15216_c), EC 3.5.1.23
   Ceramide + H2O <-> Sphingoid + Fatty acid  (cytosol)
   Genes: mcq:BN44_10735 or nfr:ERS450000_03561

Genes: grw:FTO74_09830, jag:GJA_582, pvo:PVOR_03948, mff:MFFC18_47990, pod:PODO_17545, gba:J421_2225, zga:ZOBELLIA_3513, vir:X953_15095, plw:D5F53_27840, apel:CA267_007960, mcq:BN44_10735, nfr:ERS450000_03561